# Arginine and proline metabolism - Salmonella enterica subsp. enterica serovar Typhimurium 138736
KEGG pathway seni00330
Organism: Salmonella enterica subsp. enterica serovar Typhimurium 138736 (Prokaryotes > Bacteria > Enterobacteria > Salmonella)
Genes are placed on KEGG's reference pathway by orthology. The organism may not use every step.
Class: Metabolism > Amino acid metabolism

Arginine succinyltransferase pathway, arginine => glutamate (module M00879, complete in this genome)
(1) L-Arginine => N2-Succinyl-L-arginine. Succinyl-CoA + L-Arginine <=> CoA + N2-Succinyl-L-arginine (R00832, EC 2.3.1.109). Catalysed by arginine N-succinyltransferase: CY43_06640.
(2) N2-Succinyl-L-arginine => N2-Succinyl-L-ornithine. N2-Succinyl-L-arginine + 2 H2O <=> N2-Succinyl-L-ornithine + CO2 + 2 Ammonia (R04189, EC 3.5.3.23). Catalysed by succinylarginine dihydrolase: CY43_06650.
(3) N2-Succinyl-L-ornithine => N-Succinyl-L-glutamate 5-semialdehyde. N2-Succinyl-L-ornithine + 2-Oxoglutarate <=> N-Succinyl-L-glutamate 5-semialdehyde + L-Glutamate (R04217, EC 2.6.1.81). Catalysed by succinylornithine aminotransferase: CY43_06635.
(4) N-Succinyl-L-glutamate 5-semialdehyde => N-Succinyl-L-glutamate. N-Succinyl-L-glutamate 5-semialdehyde + NAD+ + H2O <=> N-Succinyl-L-glutamate + NADH + H+ (R05049, EC 1.2.1.71). Catalysed by succinylglutamic semialdehyde dehydrogenase: astD (CY43_06645).
(5) N-Succinyl-L-glutamate => L-Glutamate. N-Succinyl-L-glutamate + H2O <=> L-Glutamate + Succinate (R00411, EC 3.5.1.96). Catalysed by succinylglutamate desuccinylase: CY43_06655.

Polyamine biosynthesis, arginine => agmatine => putrescine => spermidine (module M00133, complete in this genome)
(1) L-Arginine => Agmatine. L-Arginine <=> Agmatine + CO2 (R00566, EC 4.1.1.19). Catalysed by arginine decarboxylase: CY43_22425; arginine decarboxylase: CY43_16095.
(2) Agmatine => Putrescine. Agmatine + H2O <=> Putrescine + Urea (R01157, EC 3.5.3.11). Catalysed by agmatinase: CY43_16050.
(3) New starting compound: S-Adenosyl-L-methionine => S-Adenosylmethioninamine. S-Adenosyl-L-methionine + H+ <=> S-Adenosylmethioninamine + CO2 (R00178, EC 4.1.1.50). Catalysed by S-adenosylmethionine decarboxylase: CY43_00830.
(4) S-Adenosylmethioninamine + Putrescine => Spermidine. S-Adenosylmethioninamine + Putrescine <=> 5'-Methylthioadenosine + Spermidine (R01920, EC 2.5.1.16). Catalysed by spermidine synthase: CY43_00835.

Proline biosynthesis, glutamate => proline (module M00015, complete in this genome)
(1) L-Glutamate => L-Glutamyl 5-phosphate. ATP + L-Glutamate <=> ADP + L-Glutamyl 5-phosphate (R00239, EC 2.7.2.11). Catalysed by glutamate 5-kinase: CY43_01625.
(2) L-Glutamyl 5-phosphate => L-Glutamate 5-semialdehyde. L-Glutamate 5-semialdehyde + Orthophosphate + NADP+ <=> L-Glutamyl 5-phosphate + NADPH + H+ (R03313, EC 1.2.1.41). Catalysed by glutamate-5-semialdehyde dehydrogenase: CY43_01630.
(3) L-Glutamate 5-semialdehyde <=> (S)-1-Pyrroline-5-carboxylate. L-Glutamate 5-semialdehyde <=> (S)-1-Pyrroline-5-carboxylate + H2O (R03314). Non-enzymatic.
(4) (S)-1-Pyrroline-5-carboxylate <=> L-Proline. L-Proline + NADP+ <=> (S)-1-Pyrroline-5-carboxylate + NADPH + H+ (R01251, EC 1.5.1.2). Catalysed by pyrroline-5-carboxylate reductase: CY43_02255.

Proline degradation, proline => glutamate (module M00970, complete in this genome)
(1) L-Proline => (S)-1-Pyrroline-5-carboxylate. L-Proline + Quinone <=> (S)-1-Pyrroline-5-carboxylate + Hydroquinone (R01253, EC 1.5.5.2). Catalysed by RHH-type transcriptional regulator, proline utilization regulon repressor / proline dehydrogenase / delta 1-pyrroline-5-carboxylate dehydrogenase: putA (CY43_05730).
(2) (S)-1-Pyrroline-5-carboxylate <=> L-Glutamate 5-semialdehyde. L-Glutamate 5-semialdehyde <=> (S)-1-Pyrroline-5-carboxylate + H2O (R03314). Non-enzymatic.
(3) L-Glutamate 5-semialdehyde => L-Glutamate. L-Glutamate 5-semialdehyde + NADP+ + H2O <=> L-Glutamate + NADPH + H+ (R13148, EC 1.2.1.88). Catalysed by RHH-type transcriptional regulator, proline utilization regulon repressor / proline dehydrogenase / delta 1-pyrroline-5-carboxylate dehydrogenase: putA.

Further reactions
* gamma-L-Glutamylputrescine => gamma-Glutamyl-gamma-aminobutyraldehyde. gamma-L-Glutamylputrescine + H2O + Oxygen <=> gamma-Glutamyl-gamma-aminobutyraldehyde + Ammonia + Hydrogen peroxide (R07415, EC 1.4.3.-). Catalysed by gamma-glutamylputrescine oxidase: CY43_16305.
* (S)-1-Pyrroline-5-carboxylate <=> L-Proline. L-Proline + NAD+ <=> (S)-1-Pyrroline-5-carboxylate + NADH + H+ (R01248, EC 1.5.1.2). Catalysed by pyrroline-5-carboxylate reductase: CY43_02255.
* L-Ornithine => Putrescine. L-Ornithine <=> Putrescine + CO2 (R00670, EC 4.1.1.17). Catalysed by ornithine decarboxylase: CY43_03795.
* 4-Aminobutyraldehyde => 4-Aminobutanoate. 4-Aminobutyraldehyde + NAD+ + H2O <=> 4-Aminobutanoate + NADH + H+ (R02549, EC 1.2.1.19). Catalysed by aminobutyraldehyde dehydrogenase: CY43_08160.
* Putrescine => N-Acetylputrescine. Acetyl-CoA + Putrescine <=> CoA + N-Acetylputrescine (R01154, EC 2.3.1.57). Catalysed by diamine N-acetyltransferase: CY43_07650.
* Putrescine => 4-Aminobutyraldehyde. Putrescine + 2-Oxoglutarate <=> 4-Aminobutyraldehyde + L-Glutamate (R01155, EC 2.6.1.82). Catalysed by putrescine aminotransferase: CY43_16775.
* Creatinine => N-Methylhydantoin. Creatinine + H2O <=> N-Methylhydantoin + Ammonia (R02922, EC 3.5.4.21). Catalysed by cytosine/creatinine deaminase: CY43_17365.
* L-Glutamate 5-semialdehyde => L-Glutamate. L-Glutamate 5-semialdehyde + NAD+ + H2O <=> L-Glutamate + NADH + H+ (R00245, EC 1.2.1.88). Catalysed by RHH-type transcriptional regulator, proline utilization regulon repressor / proline dehydrogenase / delta 1-pyrroline-5-carboxylate dehydrogenase: putA.
* (S)-1-Pyrroline-5-carboxylate => L-Glutamate. (S)-1-Pyrroline-5-carboxylate + NAD+ + 2 H2O <=> L-Glutamate + NADH + H+ (R00707, EC 1.2.1.88). Catalysed by RHH-type transcriptional regulator, proline utilization regulon repressor / proline dehydrogenase / delta 1-pyrroline-5-carboxylate dehydrogenase: putA.
* L-1-Pyrroline-3-hydroxy-5-carboxylate => Hydroxyproline. Hydroxyproline + NAD+ <=> L-1-Pyrroline-3-hydroxy-5-carboxylate + NADH + H+ (R03291, EC 1.5.1.2). Catalysed by pyrroline-5-carboxylate reductase: CY43_02255.
* L-1-Pyrroline-3-hydroxy-5-carboxylate => Hydroxyproline. Hydroxyproline + NADP+ <=> L-1-Pyrroline-3-hydroxy-5-carboxylate + NADPH + H+ (R03293, EC 1.5.1.2). Catalysed by pyrroline-5-carboxylate reductase: CY43_02255.
* L-4-Hydroxyglutamate semialdehyde => L-erythro-4-Hydroxyglutamate. L-erythro-4-Hydroxyglutamate + NADH + H+ <=> L-4-Hydroxyglutamate semialdehyde + NAD+ + H2O (R05051, EC 1.2.1.88). Catalysed by RHH-type transcriptional regulator, proline utilization regulon repressor / proline dehydrogenase / delta 1-pyrroline-5-carboxylate dehydrogenase: putA.
* L-erythro-4-Hydroxyglutamate => (4R)-4-Hydroxy-2-oxoglutarate. L-erythro-4-Hydroxyglutamate + 2-Oxoglutarate <=> (4R)-4-Hydroxy-2-oxoglutarate + L-Glutamate (R05052, EC 2.6.1.1). Catalysed by aspartate aminotransferase: CY43_05100.
* L-1-Pyrroline-3-hydroxy-5-carboxylate => L-erythro-4-Hydroxyglutamate. L-1-Pyrroline-3-hydroxy-5-carboxylate + NAD+ + 2 H2O <=> L-erythro-4-Hydroxyglutamate + NADH + H+ (R04444, EC 1.2.1.88). Catalysed by RHH-type transcriptional regulator, proline utilization regulon repressor / proline dehydrogenase / delta 1-pyrroline-5-carboxylate dehydrogenase: putA.
* L-1-Pyrroline-3-hydroxy-5-carboxylate => L-erythro-4-Hydroxyglutamate. L-1-Pyrroline-3-hydroxy-5-carboxylate + NADP+ + 2 H2O <=> L-erythro-4-Hydroxyglutamate + NADPH + H+ (R04445, EC 1.2.1.88). Catalysed by RHH-type transcriptional regulator, proline utilization regulon repressor / proline dehydrogenase / delta 1-pyrroline-5-carboxylate dehydrogenase: putA.
* Peptide => L-Proline. Peptide + H2O <=> L-Proline + Peptide (R00135, EC 3.4.11.5). Catalysed by proline iminopeptidase: CY43_07020.

Modules complete in this genome
* Polyamine biosynthesis, arginine => agmatine => putrescine => spermidine (M00133)
* Proline biosynthesis, glutamate => proline (M00015)
* Arginine succinyltransferase pathway, arginine => glutamate (M00879)
* Proline degradation, proline => glutamate (M00970)
